Iron uptake and metabolism in an organism or community that the file does not name
Subsystem of SRR9220275.asm1 (Gibbons-Lab/2021_microbiome_course_data), a genome-scale metabolic model of an organism or community that the file does not name. It holds 6 reactions and 5 genes.
The model file names no subsystems; reactions are grouped by the subsystem or pathway that their identifiers have in BiGG, VMH, KEGG or MetaCyc, so a group may be only a fragment of its pathway.

1. Iron transport from ferric dicitrate via ABC system  periplasm (FE3DCIT2abcpp)
   ATP [cytosol] + Fe(III)dicitrate [periplasm] + H2O [cytosol] => ADP [cytosol] + Fe(III)dicitrate [cytosol] + H+ [cytosol] + Phosphate [cytosol]
   Genes: k141_66_124 or (k141_26_221 and k141_75_67) or (k141_66_124 and k141_66_126)

2. Ferric dicitrate chelation (FE3DCITCH)
   2 Citrate + Iron (Fe3+) <=> Fe(III)dicitrate  (cytosol)
   Genes: none (spontaneous)

3. Ferrypioverdine  Pputida specific  Ton dependent transport (FE3PYOVD2tonex)
   Ferrypyoverdine P putida KT2440 specific [extracellular space] + H+ [periplasm] => Ferrypyoverdine P putida KT2440 specific [periplasm] + H+ [cytosol]

4. Ferrypyoverdine  dissociation reduction  Pputida specific (FE3PYOVDDR2)
   2 Ferrypyoverdine P putida KT2440 specific + Reduced pyrroloquinoline-quinone <=> 2 Fe2+ + 2 H+ + Pyrroloquinoline-quinone + 2 Pyoverdine P putida specific  (periplasm)

5. Pyoverdine export system (PYOVD2tex)
   ATP [cytosol] + H2O [cytosol] + Pyoverdine P putida specific [periplasm] => ADP [cytosol] + H+ [cytosol] + Phosphate [cytosol] + Pyoverdine P putida specific [extracellular space]
   Genes: k141_18_84

6. Ferripyoverdine complex formation  P putida KT2440 specific (FE3PYOVDL2)
   Iron (Fe3+) + Pyoverdine P putida specific <=> Ferrypyoverdine P putida KT2440 specific  (extracellular space)
   Genes: none (spontaneous)

Genes: k141_66_124, k141_26_221, k141_75_67, k141_66_126, k141_18_84